Nitrogen cycle - Sediminicoccus rosea
KEGG pathway srf01310
Organism: Sediminicoccus rosea (Prokaryotes > Bacteria > Alphaproteobacteria > Sediminicoccus)
Genes are placed on KEGG's reference pathway by orthology. The organism may not use every step.
Class: Pathway map

Assimilatory nitrate reduction, nitrate => ammonia (module M00531, complete in this genome)
(1) Nitrate => Nitrite. Nitrite + Acceptor + H2O <=> Nitrate + Reduced acceptor (R00798, EC 1.7.99.-). Catalysed by assimilatory nitrate reductase catalytic subunit: LHU95_18825.
(2) Nitrite => Ammonia. Ammonia + 2 H2O + 6 Oxidized ferredoxin <=> Nitrite + 6 Reduced ferredoxin + 6 H+ (R00790, EC 1.7.7.1). Catalysed by ferredoxin-nitrite reductase: LHU95_18835.

Modules complete in this genome
* Assimilatory nitrate reduction, nitrate => ammonia (M00531)
